One subsystem of blankName (saracardoso/Metabolic_Models), a genome-scale metabolic model of Homo sapiens: 118 reactions and 107 genes.

1. MAR00931, EC 1.14.14.1
   arachidonate + H+ + NADPH + O2 -> 7-HETE + H2O + NADP+  (cytosol)
   Genes: CYP3A43 or CYP2D6 or CYP3A5 or CYP2C18 or CYP2E1 or CYP2J2 or CYP19A1 or CYP1B1 or CYP2C9 or CYP2C8 or CYP1A1 or CYP1A2 or CYP4B1 or CYP2U1 or CYP3A4 or CYP3A7 or CYP2C19 or CYP2S1 or CYP4F11 or CYP4Z1 or CYP4F12 or CYP4X1 or CYP4F8 or CYP2B6 or CYP2F1 or CYP2A13 or CYP2A7 or CYP2A6 or CYP3A7-CYP3A51P

2. MAR00932, EC 1.14.14.1
   arachidonate + H+ + NADPH + O2 -> 8-HETE + H2O + NADP+  (cytosol)
   Genes: CYP3A43 or CYP2D6 or CYP3A5 or CYP2C18 or CYP2E1 or CYP2J2 or CYP19A1 or CYP1B1 or CYP2C9 or CYP2C8 or CYP1A1 or CYP1A2 or CYP4B1 or CYP2U1 or CYP3A4 or CYP3A7 or CYP2C19 or CYP2S1 or CYP4F11 or CYP4Z1 or CYP4F12 or CYP4X1 or CYP4F8 or CYP2B6 or CYP2F1 or CYP2A13 or CYP2A7 or CYP2A6 or CYP3A7-CYP3A51P

3. MAR00933, EC 1.14.14.1
   arachidonate + H+ + NADPH + O2 -> 9-HETE + H2O + NADP+  (cytosol)
   Genes: CYP3A43 or CYP2D6 or CYP3A5 or CYP2C18 or CYP2E1 or CYP2J2 or CYP19A1 or CYP1B1 or CYP2C9 or CYP2C8 or CYP1A1 or CYP1A2 or CYP4B1 or CYP2U1 or CYP3A4 or CYP3A7 or CYP2C19 or CYP2S1 or CYP4F11 or CYP4Z1 or CYP4F12 or CYP4X1 or CYP4F8 or CYP2B6 or CYP2F1 or CYP2A13 or CYP2A7 or CYP2A6 or CYP3A7-CYP3A51P

4. MAR00934, EC 1.14.14.1
   arachidonate + H+ + NADPH + O2 -> 10-HETE + H2O + NADP+  (cytosol)
   Genes: CYP3A43 or CYP2D6 or CYP3A5 or CYP2C18 or CYP2E1 or CYP2J2 or CYP19A1 or CYP1B1 or CYP2C9 or CYP2C8 or CYP1A1 or CYP1A2 or CYP4B1 or CYP2U1 or CYP3A4 or CYP3A7 or CYP2C19 or CYP2S1 or CYP4F11 or CYP4Z1 or CYP4F12 or CYP4X1 or CYP4F8 or CYP2B6 or CYP2F1 or CYP2A13 or CYP2A7 or CYP2A6 or CYP3A7-CYP3A51P

5. MAR00935, EC 1.14.14.1
   arachidonate + H+ + NADPH + O2 -> 11-HETE + H2O + NADP+  (cytosol)
   Genes: CYP3A43 or CYP2D6 or CYP3A5 or CYP2C18 or CYP2E1 or CYP2J2 or CYP19A1 or CYP1B1 or CYP2C9 or CYP2C8 or CYP1A1 or CYP1A2 or CYP4B1 or CYP2U1 or CYP3A4 or CYP3A7 or CYP2C19 or CYP2S1 or CYP4F11 or CYP4Z1 or CYP4F12 or CYP4X1 or CYP4F8 or CYP2B6 or CYP2F1 or CYP2A13 or CYP2A7 or CYP2A6 or CYP3A7-CYP3A51P

6. MAR00936, EC 1.14.14.1
   arachidonate + H+ + NADPH + O2 -> 13-HETE + H2O + NADP+  (cytosol)
   Genes: CYP3A43 or CYP2D6 or CYP3A5 or CYP2C18 or CYP2E1 or CYP2J2 or CYP19A1 or CYP1B1 or CYP2C9 or CYP2C8 or CYP1A1 or CYP1A2 or CYP4B1 or CYP2U1 or CYP3A4 or CYP3A7 or CYP2C19 or CYP2S1 or CYP4F11 or CYP4Z1 or CYP4F12 or CYP4X1 or CYP4F8 or CYP2B6 or CYP2F1 or CYP2A13 or CYP2A7 or CYP2A6 or CYP3A7-CYP3A51P

7. MAR00937, EC 1.14.14.1
   arachidonate + H+ + NADPH + O2 -> 16(R)-HETE + H2O + NADP+  (cytosol)
   Genes: CYP3A43 or CYP2D6 or CYP3A5 or CYP2C18 or CYP2E1 or CYP2J2 or CYP19A1 or CYP1B1 or CYP2C9 or CYP2C8 or CYP1A1 or CYP1A2 or CYP4B1 or CYP2U1 or CYP3A4 or CYP3A7 or CYP2C19 or CYP2S1 or CYP4F11 or CYP4Z1 or CYP4F12 or CYP4X1 or CYP4F8 or CYP2B6 or CYP2F1 or CYP2A13 or CYP2A7 or CYP2A6

8. MAR00938, EC 1.14.14.1
   arachidonate + H+ + NADPH + O2 -> 17-HETE + H2O + NADP+  (cytosol)
   Genes: CYP3A43 or CYP2D6 or CYP3A5 or CYP2C18 or CYP2E1 or CYP2J2 or CYP19A1 or CYP1B1 or CYP2C9 or CYP2C8 or CYP1A1 or CYP1A2 or CYP4B1 or CYP2U1 or CYP3A4 or CYP3A7 or CYP2C19 or CYP2S1 or CYP4F11 or CYP4Z1 or CYP4F12 or CYP4X1 or CYP4F8 or CYP2B6 or CYP2F1 or CYP2A13 or CYP2A7 or CYP2A6 or CYP3A7-CYP3A51P

9. MAR00939, EC 1.14.14.1
   arachidonate + H+ + NADPH + O2 -> 18-HETE + H2O + NADP+  (cytosol)
   Genes: CYP3A43 or CYP2D6 or CYP3A5 or CYP2C18 or CYP2E1 or CYP2J2 or CYP19A1 or CYP1B1 or CYP2C9 or CYP2C8 or CYP1A1 or CYP1A2 or CYP4B1 or CYP2U1 or CYP3A4 or CYP3A7 or CYP2C19 or CYP2S1 or CYP4F11 or CYP4Z1 or CYP4F12 or CYP4X1 or CYP4F8 or CYP2B6 or CYP2F1 or CYP2A13 or CYP2A7 or CYP2A6 or CYP3A7-CYP3A51P

10. MAR00940, EC 1.14.14.1
   arachidonate + H+ + NADPH + O2 -> 19(S)-HETE + H2O + NADP+  (cytosol)
   Genes: CYP3A43 or CYP2D6 or CYP3A5 or CYP2C18 or CYP2E1 or CYP2J2 or CYP19A1 or CYP1B1 or CYP2C9 or CYP2C8 or CYP1A1 or CYP1A2 or CYP4B1 or CYP2U1 or CYP3A4 or CYP3A7 or CYP2C19 or CYP2S1 or CYP4F11 or CYP4Z1 or CYP4F12 or CYP4X1 or CYP4F8 or CYP2B6 or CYP2F1 or CYP2A13 or CYP2A7 or CYP2A6

11. MAR00941, EC 1.14.15.3
   arachidonate + H+ + NADPH + O2 -> 20-hydroxy-arachidonate + H2O + NADP+  (cytosol)
   Genes: CYP4A22 or CYP4A11 Closed in the default model.

12. MAR00942, EC 1.14.14.1
   arachidonate + H+ + NADPH + O2 -> 5,6-EET + H2O + NADP+  (cytosol)
   Genes: CYP3A43 or CYP2D6 or CYP3A5 or CYP2C18 or CYP2E1 or CYP2J2 or CYP19A1 or CYP1B1 or CYP2C9 or CYP2C8 or CYP1A1 or CYP1A2 or CYP4B1 or CYP2U1 or CYP3A4 or CYP3A7 or CYP2C19 or CYP2S1 or CYP4F11 or CYP4Z1 or CYP4F12 or CYP4X1 or CYP4F8 or CYP2B6 or CYP2F1 or CYP2A13 or CYP2A7 or CYP2A6 Closed in the default model.

13. MAR00945, EC 3.3.2.9, 3.3.2.10
   5,6-EET + H2O -> 5,6-DHET  (cytosol)
   Genes: EPHX2 or EPHX1

14. MAR00943, EC 1.14.14.1
   arachidonate + FADH2 + O2 -> 5,6-EET + FAD + H2O  (cytosol)
   Genes: CYP3A43 or CYP2D6 or CYP3A5 or CYP2C18 or CYP2E1 or CYP2J2 or CYP19A1 or CYP1B1 or CYP2C9 or CYP2C8 or CYP1A1 or CYP1A2 or CYP4B1 or CYP2U1 or CYP3A4 or CYP3A7 or CYP2C19 or CYP2S1 or CYP4F11 or CYP4Z1 or CYP4F12 or CYP4X1 or CYP4F8 or CYP2B6 or CYP2F1 or CYP2A13 or CYP2A7 or CYP2A6 or CYP3A7-CYP3A51P
   Evidence: PMID 8651708 Closed in the default model.

15. MAR00944, EC 1.14.14.1
   arachidonate + FADH2 + O2 -> 5,6-EET + FAD + H2O  (endoplasmic reticulum)
   Genes: CYP3A43 or CYP2D6 or CYP3A5 or CYP2C18 or CYP2E1 or CYP2J2 or CYP19A1 or CYP1B1 or CYP2C9 or CYP2C8 or CYP1A1 or CYP1A2 or CYP4B1 or CYP2U1 or CYP3A4 or CYP3A7 or CYP2C19 or CYP2S1 or CYP4F11 or CYP4Z1 or CYP4F12 or CYP4X1 or CYP4F8 or CYP2B6 or CYP2F1 or CYP2A13 or CYP2A7 or CYP2A6 or CYP3A7-CYP3A51P
   Evidence: PMID 8651708

16. MAR00946, EC 1.14.14.1
   arachidonate + H+ + NADPH + O2 -> 8,9-EET + H2O + NADP+  (cytosol)
   Genes: CYP3A43 or CYP2D6 or CYP3A5 or CYP2C18 or CYP2E1 or CYP2J2 or CYP19A1 or CYP1B1 or CYP2C9 or CYP2C8 or CYP1A1 or CYP1A2 or CYP4B1 or CYP2U1 or CYP3A4 or CYP3A7 or CYP2C19 or CYP2S1 or CYP4F11 or CYP4Z1 or CYP4F12 or CYP4X1 or CYP4F8 or CYP2B6 or CYP2F1 or CYP2A13 or CYP2A7 or CYP2A6 Closed in the default model.

17. MAR00949, EC 3.3.2.9, 3.3.2.10
   8,9-EET + H2O -> 8,9-DHET  (cytosol)
   Genes: EPHX2 or EPHX1

18. MAR00947, EC 1.14.14.1
   arachidonate + FADH2 + O2 -> 8,9-EET + FAD + H2O  (cytosol)
   Genes: CYP3A43 or CYP2D6 or CYP3A5 or CYP2C18 or CYP2E1 or CYP2J2 or CYP19A1 or CYP1B1 or CYP2C9 or CYP2C8 or CYP1A1 or CYP1A2 or CYP4B1 or CYP2U1 or CYP3A4 or CYP3A7 or CYP2C19 or CYP2S1 or CYP4F11 or CYP4Z1 or CYP4F12 or CYP4X1 or CYP4F8 or CYP2B6 or CYP2F1 or CYP2A13 or CYP2A7 or CYP2A6 or CYP3A7-CYP3A51P
   Evidence: PMID 8651708 Closed in the default model.

19. MAR00948, EC 1.14.14.1
   arachidonate + FADH2 + O2 -> 8,9-EET + FAD + H2O  (endoplasmic reticulum)
   Genes: CYP3A43 or CYP2D6 or CYP3A5 or CYP2C18 or CYP2E1 or CYP2J2 or CYP19A1 or CYP1B1 or CYP2C9 or CYP2C8 or CYP1A1 or CYP1A2 or CYP4B1 or CYP2U1 or CYP3A4 or CYP3A7 or CYP2C19 or CYP2S1 or CYP4F11 or CYP4Z1 or CYP4F12 or CYP4X1 or CYP4F8 or CYP2B6 or CYP2F1 or CYP2A13 or CYP2A7 or CYP2A6 or CYP3A7-CYP3A51P
   Evidence: PMID 8651708

20. MAR00950, EC 1.14.14.1
   arachidonate + H+ + NADPH + O2 -> 11,12-EET + H2O + NADP+  (cytosol)
   Genes: CYP3A43 or CYP2D6 or CYP3A5 or CYP2C18 or CYP2E1 or CYP2J2 or CYP19A1 or CYP1B1 or CYP2C9 or CYP2C8 or CYP1A1 or CYP1A2 or CYP4B1 or CYP2U1 or CYP3A4 or CYP3A7 or CYP2C19 or CYP2S1 or CYP4F11 or CYP4Z1 or CYP4F12 or CYP4X1 or CYP4F8 or CYP2B6 or CYP2F1 or CYP2A13 or CYP2A7 or CYP2A6 Closed in the default model.

21. MAR00953, EC 3.3.2.9, 3.3.2.10
   11,12-EET + H2O -> 11,12-DHET  (cytosol)
   Genes: EPHX2 or EPHX1

22. MAR01065, EC 1.1.1.35, 1.3.3.6, 2.3.1.154, 2.3.1.16, 3.1.2.2, 4.2.1.17, 5.1.99.4, 6.2.1.-
   11,12-EET + ATP + CoA + 2 H2O + NAD+ + O2 -> 9,10-epoxy-(6Z,12Z)-octadecadienoic acid + acetyl-CoA + AMP + H2O2 + NADH + PPi  (cytosol)
   Genes: ACAA1 or HSD17B10 or HADHA or ACOX3 or ACOT7 or ACOT8 or ACOT2 or ECHS1 or SLC27A1 or HSD17B4 or BAAT or HADHB or HADH or SLC27A2 or SLC27A3 or AASDH or ACOX1 or ACSF2 or SLC27A4 or ACAA2 or ACSF3 or ACOT4 or ACOT1 or AMACR

23. MAR01066, EC 1.1.1.35, 1.3.3.6, 2.3.1.154, 2.3.1.16, 3.1.2.2, 4.2.1.17, 5.1.99.4, 6.2.1.-
   9,10-epoxy-(6Z,12Z)-octadecadienoic acid + ATP + CoA + 2 H2O + NAD+ + O2 -> 7,8-epoxy-(4Z,10Z)-hexadecadienoic acid + acetyl-CoA + AMP + 2 H+ + H2O2 + NADH + PPi  (cytosol)
   Genes: ACAA1 or HSD17B10 or HADHA or ACOX3 or ACOT7 or ACOT8 or ACOT2 or ECHS1 or SLC27A1 or HSD17B4 or BAAT or HADHB or HADH or SLC27A2 or SLC27A3 or AASDH or ACOX1 or ACSF2 or SLC27A4 or ACAA2 or ACSF3 or ACOT4 or ACOT1 or AMACR

24. MAR01067, EC 1.1.1.35, 1.3.3.6, 2.3.1.154, 2.3.1.16, 3.1.2.2, 4.2.1.17, 5.1.99.4, 6.2.1.-
   7,8-epoxy-(4Z,10Z)-hexadecadienoic acid + ATP + CoA + 2 H2O + NAD+ + O2 -> 5,6-epoxy-(8Z)-tetradecenoic acid + acetyl-CoA + AMP + H2O2 + NADH + PPi  (cytosol)
   Genes: ACAA1 or HSD17B10 or HADHA or ACOX3 or ACOT7 or ACOT8 or ACOT2 or ECHS1 or SLC27A1 or HSD17B4 or BAAT or HADHB or HADH or SLC27A2 or SLC27A3 or AASDH or ACOX1 or ACSF2 or SLC27A4 or ACAA2 or ACSF3 or ACOT4 or ACOT1 or AMACR

25. MAR00951, EC 1.14.14.1
   arachidonate + FADH2 + O2 -> 11,12-EET + FAD + H2O  (cytosol)
   Genes: CYP3A43 or CYP2D6 or CYP3A5 or CYP2C18 or CYP2E1 or CYP2J2 or CYP19A1 or CYP1B1 or CYP2C9 or CYP2C8 or CYP1A1 or CYP1A2 or CYP4B1 or CYP2U1 or CYP3A4 or CYP3A7 or CYP2C19 or CYP2S1 or CYP4F11 or CYP4Z1 or CYP4F12 or CYP4X1 or CYP4F8 or CYP2B6 or CYP2F1 or CYP2A13 or CYP2A7 or CYP2A6 or CYP3A7-CYP3A51P
   Evidence: PMID 8651708 Closed in the default model.

26. MAR00954, EC 1.14.14.1
   arachidonate + H+ + NADPH + O2 -> 14,15-EET + H2O + NADP+  (cytosol)
   Genes: CYP3A43 or CYP2D6 or CYP3A5 or CYP2C18 or CYP2E1 or CYP2J2 or CYP19A1 or CYP1B1 or CYP2C9 or CYP2C8 or CYP1A1 or CYP1A2 or CYP4B1 or CYP2U1 or CYP3A4 or CYP3A7 or CYP2C19 or CYP2S1 or CYP4F11 or CYP4Z1 or CYP4F12 or CYP4X1 or CYP4F8 or CYP2B6 or CYP2F1 or CYP2A13 or CYP2A7 or CYP2A6 Closed in the default model.

27. MAR00957, EC 3.3.2.9, 3.3.2.10
   14,15-EET + H2O -> 14,15-DHET  (cytosol)
   Genes: EPHX2 or EPHX1

28. MAR01068, EC 1.1.1.35, 1.3.3.6, 2.3.1.154, 2.3.1.16, 3.1.2.2, 4.2.1.17, 5.1.99.4, 6.2.1.-
   14,15-EET + ATP + CoA + 2 H2O + NAD+ + O2 -> 12,13-epoxy-(6Z,9Z)-octadecadienoic acid + acetyl-CoA + AMP + H2O2 + NADH + PPi  (cytosol)
   Genes: ACAA1 or HSD17B10 or HADHA or ACOX3 or ACOT7 or ACOT8 or ACOT2 or ECHS1 or SLC27A1 or HSD17B4 or BAAT or HADHB or HADH or SLC27A2 or SLC27A3 or AASDH or ACOX1 or ACSF2 or SLC27A4 or ACAA2 or ACSF3 or ACOT4 or ACOT1 or AMACR

29. MAR01069, EC 1.1.1.35, 1.3.3.6, 2.3.1.154, 2.3.1.16, 3.1.2.2, 4.2.1.17, 5.1.99.4, 6.2.1.-
   12,13-epoxy-(6Z,9Z)-octadecadienoic acid + ATP + CoA + 2 H2O + NAD+ + O2 -> 10,11-epoxy-(4Z,7Z)-hexadecadienoic acid + acetyl-CoA + AMP + 2 H+ + H2O2 + NADH + PPi  (cytosol)
   Genes: ACAA1 or HSD17B10 or HADHA or ACOX3 or ACOT7 or ACOT8 or ACOT2 or ECHS1 or SLC27A1 or HSD17B4 or BAAT or HADHB or HADH or SLC27A2 or SLC27A3 or AASDH or ACOX1 or ACSF2 or SLC27A4 or ACAA2 or ACSF3 or ACOT4 or ACOT1 or AMACR

30. MAR01070, EC 1.1.1.35, 1.3.3.6, 2.3.1.154, 2.3.1.16, 3.1.2.2, 4.2.1.17, 5.1.99.4, 6.2.1.-
   10,11-epoxy-(4Z,7Z)-hexadecadienoic acid + ATP + CoA + H+ + 2 H2O + NAD+ + O2 -> 8,9-epoxy-(5Z)-tetradecenoic acid + acetyl-CoA + AMP + H2O2 + NADH + PPi  (cytosol)
   Genes: ACAA1 or HSD17B10 or HADHA or ACOX3 or ACOT7 or ACOT8 or ACOT2 or ECHS1 or SLC27A1 or HSD17B4 or BAAT or HADHB or HADH or SLC27A2 or SLC27A3 or AASDH or ACOX1 or ACSF2 or SLC27A4 or ACAA2 or ACSF3 or ACOT4 or ACOT1 or AMACR

31. MAR00955, EC 1.14.14.1
   arachidonate + FADH2 + O2 -> 14,15-EET + FAD + H2O  (cytosol)
   Genes: CYP3A43 or CYP2D6 or CYP3A5 or CYP2C18 or CYP2E1 or CYP2J2 or CYP19A1 or CYP1B1 or CYP2C9 or CYP2C8 or CYP1A1 or CYP1A2 or CYP4B1 or CYP2U1 or CYP3A4 or CYP3A7 or CYP2C19 or CYP2S1 or CYP4F11 or CYP4Z1 or CYP4F12 or CYP4X1 or CYP4F8 or CYP2B6 or CYP2F1 or CYP2A13 or CYP2A7 or CYP2A6 or CYP3A7-CYP3A51P
   Evidence: PMID 8651708 Closed in the default model.

32. MAR00956, EC 1.14.14.1
   arachidonate + FADH2 + O2 -> 14,15-EET + FAD + H2O  (endoplasmic reticulum)
   Genes: CYP3A43 or CYP2D6 or CYP3A5 or CYP2C18 or CYP2E1 or CYP2J2 or CYP19A1 or CYP1B1 or CYP2C9 or CYP2C8 or CYP1A1 or CYP1A2 or CYP4B1 or CYP2U1 or CYP3A4 or CYP3A7 or CYP2C19 or CYP2S1 or CYP4F11 or CYP4Z1 or CYP4F12 or CYP4X1 or CYP4F8 or CYP2B6 or CYP2F1 or CYP2A13 or CYP2A7 or CYP2A6 or CYP3A7-CYP3A51P
   Evidence: PMID 8651708

33. MAR00958, EC 1.13.11.34
   arachidonate + O2 -> 5(S)-HPETE  (cytosol)
   Genes: ALOX5
   Evidence: PMID 3118366, 3164719, 3006030

34. MAR00959, EC 1.13.11.34
   5(S)-HPETE -> H2O + leukotriene A4  (cytosol)
   Genes: ALOX5
   Evidence: PMID 3164719, 3118366, 3006030

35. MAR00960, EC 1.11.1.9
   5(S)-HPETE + 2 GSH -> 5(S)-HETE + GSSG + H2O  (cytosol)
   Genes: GPX7 or PRDX6 or GPX8 or GPX4 or GPX2 or GPX6 or GPX3 or GPX5 or GPX1 Closed in the default model.

36. MAR00961, EC 1.13.11.31
   5(S)-HETE + 2 H+ + O2 -> H2O + leukotriene B4  (cytosol)
   Genes: ALOX12
   Evidence: PMID 1326548, 7929234

37. Carbonyl Reductase (NADPH), EC 1.1.1.184
   leukotriene B4 + NADP+ -> 5-oxo-12-HETE + H+ + NADPH  (cytosol)
   Genes: CBR1 or CBR3
   Evidence: PMID 1326548, 7929234 Closed in the default model.

38. MAR00979
   5-oxo-12-HETE <-> 5-oxo-6-trans-LTB4  (cytosol)
   Evidence: PMID 1326548, 7929234

39. Leukotriene-B4 20-Monooxygenase, EC 1.14.13.30
   H+ + leukotriene B4 + NADPH + O2 -> 5,12,20-TriHETE + H2O + NADP+  (cytosol)
   Evidence: PMID 10224163, 2377602, 9837935

40. MAR00969, EC 1.14.13.30
   5(S)-HETE + H+ + NADPH + O2 -> 20-hydroxy-5S-HETE + H2O + NADP+  (cytosol)
   Genes: CYP4F11 or CYP4F22 or CYP4F2 or CYP4F8 or CYP4F3
   Evidence: PMID 7929234, 1326548

41. MAR00971, EC 1.13.11.34
   5(S)-HETE + 2 H+ + O2 -> 5,15-DiHETE + H2O  (cytosol)
   Genes: ALOX5
   Evidence: PMID 1326548, 7929234

42. MAR00973, EC 1.1.1.184
   5(S)-HETE + NADP+ <-> 5-oxo-ETE + H+ + NADPH  (cytosol)
   Genes: DHRS4 or CBR1 or CBR3
   Evidence: PMID 1326548, 7929234

43. MAR00976, EC 1.13.11.31
   5-oxo-ETE + 2 H+ + O2 -> 5-oxo-12-HETE + H2O  (cytosol)
   Genes: ALOX12
   Evidence: PMID 7929234, 1326548

44. Arachidonate 12-Lipoxygenase, EC 1.13.11.31
   2 5-oxo-ETE + O2 -> 2 5-oxo-12-HETE  (cytosol)
   Genes: ALOX12
   Evidence: PMID 1326548, 7929234 Closed in the default model.

45. MAR00963, EC 1.11.1.9
   5(S)-HPETE + 2 GSH -> 5(S)-HETE + GSSG + H2O  (mitochondria)
   Genes: GPX7 or PRDX6 or GPX8 or GPX4 or GPX2 or GPX6 or GPX3 or GPX5 or GPX1

46. MAR00964, EC 1.13.11.31
   5(S)-HETE + 2 H+ + O2 -> H2O + leukotriene B4  (mitochondria)
   Genes: ALOX12
   Evidence: PMID 1326548, 7929234

47. Carbonyl Reductase (NADPH), EC 1.1.1.184
   leukotriene B4 + NADP+ -> H+ + NADPH + 5-oxo-12-HETE  (mitochondria)
   Genes: DHRS4
   Evidence: PMID 1326548, 7929234 Closed in the default model.

48. Carbonyl Reductase (NADPH), EC 1.1.1.184
   5(S)-HETE + NADP+ -> H+ + NADPH + 5-oxo-ETE  (mitochondria)
   Genes: DHRS4
   Evidence: PMID 1326548, 7929234 Closed in the default model.

49. Arachidonate 12-Lipoxygenase, EC 1.13.11.31
   O2 + 2 5-oxo-ETE -> 2 5-oxo-12-HETE  (mitochondria)
   Evidence: PMID 1326548, 7929234 Closed in the default model.

50. MAR00967, EC 1.13.11.31
   5(S)-HETE + 2 H+ + O2 -> H2O + leukotriene B4  (endoplasmic reticulum)
   Genes: ALOX12
   Evidence: PMID 1326548, 7929234

51. MAR00980, EC 1.1.1.184
   5,12-DiHETE + NADP+ -> 5-oxo-12-HETE + H+ + NADPH  (cytosol)
   Genes: DHRS4 or CBR1 or CBR3
   Evidence: PMID 7929234, 1326548 Closed in the default model.

52. MAR00981, EC 1.14.13.30
   5,12-DiHETE + H+ + NADPH + O2 -> 5,12,20-TriHETE + H2O + NADP+  (cytosol)
   Genes: CYP4F11 or CYP4F22 or CYP4F2 or CYP4F8 or CYP4F3
   Evidence: PMID 9837935, 2377602, 10224163 Closed in the default model.

53. MAR00983, EC 1.13.11.33
   arachidonate + O2 -> 15(S)-HPETE  (cytosol)
   Genes: ALOX15 or ALOX15B Closed in the default model.

54. MAR00991, EC 1.14.14.1
   15(S)-HPETE <-> 15H-11,12-EETA  (cytosol)
   Genes: CYP3A43 or CYP2D6 or CYP3A5 or CYP2C18 or CYP2E1 or CYP2J2 or CYP19A1 or CYP1B1 or CYP2C9 or CYP2C8 or CYP1A1 or CYP1A2 or CYP4B1 or CYP2U1 or CYP3A4 or CYP3A7 or CYP2C19 or CYP2S1 or CYP4F11 or CYP4Z1 or CYP4F12 or CYP4X1 or CYP4F8 or CYP2B6 or CYP2F1 or CYP2A13 or CYP2A7 or CYP2A6

55. MAR00992, EC 1.14.14.1
   11,12,15-THETA <-> 15H-11,12-EETA + H2O  (cytosol)
   Genes: CYP3A43 or CYP2D6 or CYP3A5 or CYP2C18 or CYP2E1 or CYP2J2 or CYP19A1 or CYP1B1 or CYP2C9 or CYP2C8 or CYP1A1 or CYP1A2 or CYP4B1 or CYP2U1 or CYP3A4 or CYP3A7 or CYP2C19 or CYP2S1 or CYP4F11 or CYP4Z1 or CYP4F12 or CYP4X1 or CYP4F8 or CYP2B6 or CYP2F1 or CYP2A13 or CYP2A7 or CYP2A6

56. MAR00993, EC 1.14.14.1
   11h-14,15-EETA <-> 15(S)-HPETE  (cytosol)
   Genes: CYP3A43 or CYP2D6 or CYP3A5 or CYP2C18 or CYP2E1 or CYP2J2 or CYP19A1 or CYP1B1 or CYP2C9 or CYP2C8 or CYP1A1 or CYP1A2 or CYP4B1 or CYP2U1 or CYP3A4 or CYP3A7 or CYP2C19 or CYP2S1 or CYP4F11 or CYP4Z1 or CYP4F12 or CYP4X1 or CYP4F8 or CYP2B6 or CYP2F1 or CYP2A13 or CYP2A7 or CYP2A6

57. MAR01010, EC 1.13.11.31
   14,15-DiHETE <-> 15(S)-HPETE  (cytosol)
   Genes: ALOX12
   Evidence: PMID 10224163

58. MAR01015, EC 1.13.11.34
   15(S)-HPETE + O2 -> 5,6-epoxytetraene + H2O2  (cytosol)
   Genes: ALOX5
   Evidence: PMID 9870464, 11323741 Closed in the default model.

59. MAR01020, EC 3.3.2.9, 3.3.2.10
   5,6-epoxytetraene + H2O -> lipoxin B4  (cytosol)
   Genes: EPHX2 or EPHX1
   Evidence: PMID 11323741, 9870464 Closed in the default model.

60. MAR01025, EC 3.3.2.9, 3.3.2.10
   5,6-epoxytetraene + H2O -> lipoxin A4  (cytosol)
   Genes: EPHX2 or EPHX1
   Evidence: PMID 9870464, 11323741 Closed in the default model.

61. MAR00985, EC 1.13.11.33
   arachidonate + O2 -> 15(S)-HPETE  (nucleus)
   Genes: ALOX15 or ALOX15B

62. MAR01011, EC 1.13.11.31
   14,15-DiHETE <-> 15(S)-HPETE  (nucleus)
   Genes: ALOX12
   Evidence: PMID 10224163

63. MAR01016, EC 1.13.11.34
   15(S)-HPETE + O2 -> 5,6-epoxytetraene + H2O2  (nucleus)
   Genes: ALOX5
   Evidence: PMID 9870464, 11323741 Closed in the default model.

64. MAR01021, EC 3.3.2.9, 3.3.2.10
   5,6-epoxytetraene + H2O <-> lipoxin B4  (nucleus)
   Genes: EPHX2 or EPHX1
   Evidence: PMID 11323741, 9870464

65. MAR01026, EC 3.3.2.9, 3.3.2.10
   5,6-epoxytetraene + H2O <-> lipoxin A4  (nucleus)
   Genes: EPHX2 or EPHX1
   Evidence: PMID 9870464, 11323741

66. MAR00986, EC 1.13.11.33
   arachidonate + O2 -> 15(S)-HPETE  (endoplasmic reticulum)
   Genes: ALOX15 or ALOX15B

67. MAR01017, EC 1.13.11.34
   15(S)-HPETE + O2 -> 5,6-epoxytetraene + H2O2  (endoplasmic reticulum)
   Genes: ALOX5
   Evidence: PMID 9870464, 11323741

68. MAR01022, EC 3.3.2.9, 3.3.2.10
   5,6-epoxytetraene + H2O <-> lipoxin B4  (endoplasmic reticulum)
   Genes: EPHX2 or EPHX1
   Evidence: PMID 11323741, 9870464

69. MAR01027, EC 3.3.2.9, 3.3.2.10
   5,6-epoxytetraene + H2O <-> lipoxin A4  (endoplasmic reticulum)
   Genes: EPHX2 or EPHX1
   Evidence: PMID 9870464, 11323741

70. MAR00994, EC 1.14.14.1
   11,14,15-THETA <-> 11h-14,15-EETA + H2O  (cytosol)
   Genes: CYP3A43 or CYP2D6 or CYP3A5 or CYP2C18 or CYP2E1 or CYP2J2 or CYP19A1 or CYP1B1 or CYP2C9 or CYP2C8 or CYP1A1 or CYP1A2 or CYP4B1 or CYP2U1 or CYP3A4 or CYP3A7 or CYP2C19 or CYP2S1 or CYP4F11 or CYP4Z1 or CYP4F12 or CYP4X1 or CYP4F8 or CYP2B6 or CYP2F1 or CYP2A13 or CYP2A7 or CYP2A6

71. MAR00995, EC 1.14.99.1
   arachidonate + H+ + NADPH + O2 -> 15(R)-HETE + H2O + NADP+  (cytosol)
   Genes: PTGS2 or PTGS1

72. MAR00998, EC 1.13.11.34
   15(R)-HETE + O2 -> (5S,6S)-epoxy-(15R)-hydroxy-ETE + H2O  (cytosol)
   Genes: ALOX5
   Evidence: PMID 11323741, 11323741, 9870464

73. MAR01002, EC 3.3.2.9, 3.3.2.10
   (5S,6S)-epoxy-(15R)-hydroxy-ETE + H2O <-> 15-epi-lipoxin A4  (cytosol)
   Genes: EPHX2 or EPHX1
   Evidence: PMID 11323741, 9870464, 11323741

74. MAR01006, EC 3.3.2.9, 3.3.2.10
   (5S,6S)-epoxy-(15R)-hydroxy-ETE + H2O <-> 15-epi-lipoxin B4  (cytosol)
   Genes: EPHX2 or EPHX1
   Evidence: PMID 11323741, 11323741, 9870464

75. MAR00997, EC 1.14.99.1
   arachidonate + H+ + NADPH + O2 -> 15(R)-HETE + H2O + NADP+  (endoplasmic reticulum)
   Genes: PTGS2 or PTGS1

76. MAR01000, EC 1.13.11.34
   15(R)-HETE + O2 -> (5S,6S)-epoxy-(15R)-hydroxy-ETE + H2O  (endoplasmic reticulum)
   Genes: ALOX5
   Evidence: PMID 11323741, 11323741, 9870464

77. MAR01004, EC 3.3.2.9, 3.3.2.10
   (5S,6S)-epoxy-(15R)-hydroxy-ETE + H2O <-> 15-epi-lipoxin A4  (endoplasmic reticulum)
   Genes: EPHX2 or EPHX1
   Evidence: PMID 11323741, 9870464, 11323741

78. MAR01008, EC 3.3.2.9, 3.3.2.10
   (5S,6S)-epoxy-(15R)-hydroxy-ETE + H2O <-> 15-epi-lipoxin B4  (endoplasmic reticulum)
   Genes: EPHX2 or EPHX1
   Evidence: PMID 11323741, 11323741, 9870464

79. MAR01013, EC 1.13.11.34
   14,15-DiHETE + 2 H+ + O2 -> H2O + lipoxin B4  (cytosol)
   Genes: ALOX5
   Evidence: PMID 9870464, 11323741 Closed in the default model.

80. MAR01014, EC 1.13.11.34
   14,15-DiHETE + 2 H+ + O2 -> H2O + lipoxin B4  (nucleus)
   Genes: ALOX5
   Evidence: PMID 9870464, 11323741

81. MAR01029, EC 1.13.11.31
   arachidonate + O2 -> 12(S)-HPETE  (cytosol)
   Genes: ALOX12 Closed in the default model.

82. MAR01037, EC 1.13.11.31
   12(S)-HPETE + 2 GSH -> 12(S)-HETE + GSSG + H2O  (cytosol)
   Genes: ALOX12

83. MAR01040
   12(S)-HETE + NADP+ -> 12-oxoETE + H+ + NADPH  (cytosol)

84. MAR01071, EC 1.14.13.30
   12(S)-HETE + H+ + NADPH + O2 -> 12,20-diHETE + H2O + NADP+  (cytosol)
   Genes: CYP4F11 or CYP4F22 or CYP4F2 or CYP4F8 or CYP4F3
   Evidence: PMID 3040745

85. MAR01073, EC 1.13.11.31
   12(S)-HETE + 2 H+ + O2 -> 11,12-dihydroxy-(5E,7E,9E,14Z)-eicosatetraenoate + H2O  (cytosol)
   Genes: ALOX12

86. MAR01074, EC 1.3.1.-
   12(S)-HETE + H+ + NADH <-> 12-hetre + NAD+  (cytosol)
   Genes: PTGR1 or HSD17B12 or TECRL

87. MAR01075, EC 1.13.11.34
   12(S)-HETE + 2 H+ + O2 -> H2O + leukotriene B4  (cytosol)
   Genes: ALOX5
   Evidence: PMID 9837935, 2377602, 10224163 Closed in the default model.

88. MAR01041, EC 5.4.4.-
   12(S)-HPETE <-> hepoxilin B3  (cytosol)

89. MAR01042
   H2O + hepoxilin B3 <-> trioxilin B3  (cytosol)

90. MAR01043, EC 1.11.1.9
   12(S)-HPETE <-> hepoxilin A3  (cytosol)
   Genes: GPX7 or PRDX6 or GPX8 or GPX4 or GPX2 or GPX6 or GPX3 or GPX5 or GPX1
   Evidence: PMID 9837935, 3942774, 2377602, 10224163

91. MAR01050, EC 2.5.1.18
   GSH + hepoxilin A3 <-> hepoxilin A3-c  (cytosol)
   Genes: MGST1 or GSTO2 or GSTP1 or MGST2 or GSTT2 or GSTZ1 or GSTT2B or GSTM1 or GSTM5 or GSTM3 or MGST3 or PTGES or GSTO1 or HPGDS or GSTM4 or GSTA4 or GSTA3 or GSTA5 or GSTK1 or GSTM2 or GSTA1 or GSTA2
   Evidence: PMID 9755286

92. MAR01055, EC 3.3.2.9, 3.3.2.10
   H2O + hepoxilin A3 <-> trioxilin A3  (cytosol)
   Genes: EPHX2 or EPHX1
   Evidence: PMID 3942774

93. MAR01059, EC 1.14.13.30
   H+ + hepoxilin A3 + NADPH + O2 -> 20-OH-hepoxilin A3 + H2O + NADP+  (cytosol)
   Genes: CYP4F11 or CYP4F22 or CYP4F2 or CYP4F8 or CYP4F3
   Evidence: PMID 9837935, 2377602, 10224163

94. MAR01030, EC 1.13.11.31
   arachidonate + O2 -> 12(S)-HPETE  (extracellular)
   Genes: ALOX12 Closed in the default model.

95. MAR01045, EC 1.11.1.9
   12(S)-HPETE <-> hepoxilin A3  (extracellular)
   Genes: GPX7 or PRDX6 or GPX8 or GPX4 or GPX2 or GPX6 or GPX3 or GPX5 or GPX1
   Evidence: PMID 9837935, 3942774, 2377602, 10224163

96. MAR01033, EC 1.13.11.31
   arachidonate + O2 -> 12(S)-HPETE  (endoplasmic reticulum)
   Genes: ALOX12

97. MAR01039, EC 1.13.11.31
   12(S)-HPETE + 2 GSH -> 12(S)-HETE + GSSG + H2O  (endoplasmic reticulum)
   Genes: ALOX12

98. MAR01072, EC 1.14.13.30
   12(S)-HETE + H+ + NADPH + O2 -> 12,20-diHETE + H2O + NADP+  (endoplasmic reticulum)
   Genes: CYP4F11 or CYP4F22 or CYP4F2 or CYP4F8 or CYP4F3
   Evidence: PMID 3040745

99. MAR01077, EC 1.13.11.34
   12(S)-HETE + 2 H+ + O2 -> H2O + leukotriene B4  (endoplasmic reticulum)
   Genes: ALOX5
   Evidence: PMID 9837935, 2377602, 10224163 Closed in the default model.

100. MAR01049, EC 1.11.1.9
   12(S)-HPETE <-> hepoxilin A3  (endoplasmic reticulum)
   Genes: GPX7 or PRDX6 or GPX8 or GPX4 or GPX2 or GPX6 or GPX3 or GPX5 or GPX1
   Evidence: PMID 9837935, 3942774, 2377602, 10224163

101. MAR01057, EC 3.3.2.9, 3.3.2.10
   H2O + hepoxilin A3 <-> trioxilin A3  (endoplasmic reticulum)
   Genes: EPHX2 or EPHX1
   Evidence: PMID 3942774

102. MAR01061, EC 1.14.13.30
   H+ + hepoxilin A3 + NADPH + O2 -> 20-OH-hepoxilin A3 + H2O + NADP+  (endoplasmic reticulum)
   Genes: CYP4F11 or CYP4F22 or CYP4F2 or CYP4F8 or CYP4F3
   Evidence: PMID 9837935, 2377602, 10224163

103. MAR01062, EC 1.13.11.31
   arachidonate + O2 -> 8(S)-HPETE  (cytosol)
   Genes: ALOX12

104. MAR01063, EC 1.13.11.31
   8(S)-HPETE + 2 GSH -> 8(S)-HETE + GSSG + H2O  (cytosol)
   Genes: ALOX12

105. MAR01064, EC 1.13.11.31
   arachidonate + O2 -> (11R)-HPETE  (cytosol)
   Genes: ALOX12

106. MAR03015, EC 3.1.2.2, 3.1.2.22
   arachidonyl-CoA + H2O -> arachidonate + CoA + H+  (peroxisome)
   Genes: ACOT7 or ACOT2 or PPT1 or BAAT or ACOT4 or ACOT1 or ACOT6 or PPT2 or EGFL8
   Evidence: PMID 10092594, 6151837 Closed in the default model.

107. MAR00987, EC 1.13.11.33
   arachidonate + O2 -> 15(S)-HPETE  (peroxisome)
   Genes: ALOX15 or ALOX15B

108. MAR01018, EC 1.13.11.34
   15(S)-HPETE + O2 -> 5,6-epoxytetraene + H2O2  (peroxisome)
   Genes: ALOX5
   Evidence: PMID 9870464, 11323741

109. MAR01023, EC 3.3.2.9, 3.3.2.10
   5,6-epoxytetraene + H2O <-> lipoxin B4  (peroxisome)
   Genes: EPHX2 or EPHX1
   Evidence: PMID 11323741, 9870464

110. MAR01028, EC 3.3.2.9, 3.3.2.10
   5,6-epoxytetraene + H2O <-> lipoxin A4  (peroxisome)
   Genes: EPHX2 or EPHX1
   Evidence: PMID 9870464, 11323741

111. MAR00996, EC 1.14.99.1
   arachidonate + H+ + NADPH + O2 -> 15(R)-HETE + H2O + NADP+  (peroxisome)
   Genes: PTGS2 or PTGS1

112. MAR00999, EC 1.13.11.34
   15(R)-HETE + O2 -> (5S,6S)-epoxy-(15R)-hydroxy-ETE + H2O  (peroxisome)
   Genes: ALOX5
   Evidence: PMID 11323741, 11323741, 9870464

113. MAR01003, EC 3.3.2.9, 3.3.2.10
   (5S,6S)-epoxy-(15R)-hydroxy-ETE + H2O <-> 15-epi-lipoxin A4  (peroxisome)
   Genes: EPHX2 or EPHX1
   Evidence: PMID 11323741, 9870464, 11323741

114. MAR01007, EC 3.3.2.9, 3.3.2.10
   (5S,6S)-epoxy-(15R)-hydroxy-ETE + H2O <-> 15-epi-lipoxin B4  (peroxisome)
   Genes: EPHX2 or EPHX1
   Evidence: PMID 11323741, 11323741, 9870464

115. MAR01034, EC 1.13.11.31
   arachidonate + O2 -> 12(S)-HPETE  (peroxisome)
   Genes: ALOX12

116. MAR01048, EC 1.11.1.9
   12(S)-HPETE <-> hepoxilin A3  (peroxisome)
   Genes: GPX7 or PRDX6 or GPX8 or GPX4 or GPX2 or GPX6 or GPX3 or GPX5 or GPX1
   Evidence: PMID 9837935, 3942774, 2377602, 10224163

117. MAR01054, EC 2.5.1.18
   GSH + hepoxilin A3 <-> hepoxilin A3-c  (peroxisome)
   Genes: MGST1 or GSTO2 or GSTP1 or MGST2 or GSTT2 or GSTZ1 or GSTT2B or GSTM1 or GSTM5 or GSTM3 or MGST3 or PTGES or GSTO1 or HPGDS or GSTM4 or GSTA4 or GSTA3 or GSTA5 or GSTK1 or GSTM2 or GSTA1 or GSTA2
   Evidence: PMID 9755286

118. MAR01058, EC 3.3.2.9, 3.3.2.10
   H2O + hepoxilin A3 <-> trioxilin A3  (peroxisome)
   Genes: EPHX2 or EPHX1
   Evidence: PMID 3942774

Genes: CYP3A43, CYP2D6, CYP3A5, CYP2C18, CYP2E1, CYP2J2, CYP19A1, CYP1B1, CYP2C9, CYP2C8, CYP1A1, CYP1A2, CYP4B1, CYP2U1, CYP3A4, CYP3A7, CYP2C19, CYP2S1, CYP4F11, CYP4Z1, CYP4F12, CYP4X1, CYP4F8, CYP2B6, CYP2F1, CYP2A13, CYP2A7, CYP2A6, CYP3A7-CYP3A51P, CYP4A22, CYP4A11, EPHX2, EPHX1, ALOX5, GPX7, PRDX6, GPX8, GPX4, GPX2, GPX6, GPX3, GPX5, GPX1, ALOX12, CYP4F22, CYP4F2, CYP4F3, DHRS4, CBR1, CBR3, ALOX15, ALOX15B, PTGS2, PTGS1, MGST1, GSTO2, GSTP1, MGST2, GSTT2, GSTZ1, GSTT2B, GSTM1, GSTM5, GSTM3, MGST3, PTGES, GSTO1, HPGDS, GSTM4, GSTA4, GSTA3, GSTA5, GSTK1, GSTM2, GSTA1, GSTA2, ACAA1, HSD17B10, HADHA, ACOX3, ACOT7, ACOT8, ACOT2, ECHS1, SLC27A1, HSD17B4, BAAT, HADHB, HADH, SLC27A2, SLC27A3, AASDH, ACOX1, ACSF2, SLC27A4, ACAA2, ACSF3, ACOT4, ACOT1, AMACR, PTGR1, HSD17B12, TECRL, PPT1, ACOT6, PPT2, EGFL8

Subsystem: Arachidonic acid metabolism